Vitamin B6 metabolism in Ligilactobacillus ceti DSM 22408
Subsystem of Lactobacillus ceti DSM 22408 (Tjmoutinho/Lactobacillus), a genome-scale metabolic model of Ligilactobacillus ceti DSM 22408. It holds 5 reactions and 2 genes.
The model file names no subsystems; reactions are grouped by the subsystem or pathway that their identifiers have in BiGG, VMH, KEGG or MetaCyc, so a group may be only a fragment of its pathway.

1. D-erythrose 4-phosphate:NAD+ oxidoreductase, EC 1.2.1.72
   H2O + NAD + D-Erythrose4-phosphate => NADH + 2 H+ + 4-Phosphoerythronate  (cytosol)
   Genes: 1122146_._3_._peg_._59

2. ATP:pyridoxal 5'-phosphotransferase, EC 2.7.1.35
   ATP + Pyridoxal <=> ADP + Pyridoxal phosphate + H+  (cytosol)
   Genes: 1122146_._3_._peg_._1231

3. ATP:pyridoxine 5'-phosphotransferase, EC 2.7.1.-, 2.7.1.35
   ATP + Pyridoxol <=> ADP + H+ + Pyridoxine phosphate  (cytosol)
   Genes: 1122146_._3_._peg_._1231

4. ATP:pyridoxal 5'-phosphotransferase, EC 2.7.1.35
   ATP + PM <=> ADP + H+ + Pyridoxamine phosphate  (cytosol)
   Genes: 1122146_._3_._peg_._1231

5. Pyridoxal 5-phosphate synthase
   L-Glutamine + Glyceraldehyde3-phosphate + D-Ribulose5-phosphate => 3 H2O + Phosphate + Pyridoxal phosphate + L-Glutamate + H+  (cytosol)

Genes: 1122146_._3_._peg_._59, 1122146_._3_._peg_._1231